Biotin metabolism - Aggregatibacter actinomycetemcomitans 624
KEGG pathway aact00780
Organism: Aggregatibacter actinomycetemcomitans 624 (Prokaryotes > Bacteria > other Gammaproteobacteria > Aggregatibacter)
Derived from the reference map by orthology, which does not show that the pathway is active here.
Class: Metabolism > Metabolism of cofactors and vitamins

## Pimeloyl-ACP biosynthesis, BioC-BioH pathway, malonyl-ACP => pimeloyl-ACP (module M00572, complete in this genome)
Step 1: Malonyl-[acyl-carrier protein] => Malonyl-[acp] methyl ester. S-Adenosyl-L-methionine + Malonyl-[acyl-carrier protein] <=> S-Adenosyl-L-homocysteine + Malonyl-[acp] methyl ester (R09543, EC 2.1.1.197). Catalysed by malonyl-CoA O-methyltransferase: ACT75_05820.
Step 2: Malonyl-[acp] methyl ester => 3-Ketoglutaryl-[acp] methyl ester. Malonyl-[acp] methyl ester + Malonyl-[acyl-carrier protein] <=> 3-Ketoglutaryl-[acp] methyl ester + CO2 + Acyl-carrier protein (R10115, EC 2.3.1.179, 2.3.1.41). Catalysed by 3-oxoacyl-[acyl-carrier-protein] synthase I: ACT75_07840, ACT75_06525; 3-oxoacyl-[acyl-carrier-protein] synthase II: ACT75_06510.
Step 3: 3-Ketoglutaryl-[acp] methyl ester => 3-Hydroxyglutaryl-[acp] methyl ester. 3-Ketoglutaryl-[acp] methyl ester + NADPH + H+ <=> 3-Hydroxyglutaryl-[acp] methyl ester + NADP+ (R10116, EC 1.1.1.100). Catalysed by 3-oxoacyl-[acyl-carrier protein] reductase: fabG (ACT75_05855), fabG (ACT75_06515).
Step 4: 3-Hydroxyglutaryl-[acp] methyl ester => Enoylglutaryl-[acp] methyl ester. 3-Hydroxyglutaryl-[acp] methyl ester <=> Enoylglutaryl-[acp] methyl ester + H2O (R10117, EC 4.2.1.59). Catalysed by 3-hydroxyacyl-[acyl-carrier-protein] dehydratase: ACT75_04685.
Step 5: Enoylglutaryl-[acp] methyl ester => Glutaryl-[acp] methyl ester. Enoylglutaryl-[acp] methyl ester + NADPH + H+ <=> Glutaryl-[acp] methyl ester + NADP+ (R10118, EC 1.3.1.10). Catalysed by enoyl-[acyl-carrier protein] reductase I: ACT75_02290.
Step 6: Glutaryl-[acp] methyl ester => 3-Ketopimeloyl-[acp] methyl ester. Glutaryl-[acp] methyl ester + Malonyl-[acyl-carrier protein] <=> 3-Ketopimeloyl-[acp] methyl ester + CO2 + Acyl-carrier protein (R10119, EC 2.3.1.179, 2.3.1.41). Catalysed by 3-oxoacyl-[acyl-carrier-protein] synthase I: ACT75_07840, ACT75_06525; 3-oxoacyl-[acyl-carrier-protein] synthase II: ACT75_06510.
Step 7: 3-Ketopimeloyl-[acp] methyl ester => 3-Hydroxypimeloyl-[acp] methyl ester. 3-Ketopimeloyl-[acp] methyl ester + NADPH + H+ <=> 3-Hydroxypimeloyl-[acp] methyl ester + NADP+ (R10120, EC 1.1.1.100). Catalysed by 3-oxoacyl-[acyl-carrier protein] reductase: fabG.
Step 8: 3-Hydroxypimeloyl-[acp] methyl ester => Enoylpimeloyl-[acp] methyl ester. 3-Hydroxypimeloyl-[acp] methyl ester <=> Enoylpimeloyl-[acp] methyl ester + H2O (R10121, EC 4.2.1.59). Catalysed by 3-hydroxyacyl-[acyl-carrier-protein] dehydratase: ACT75_04685.
Step 9: Enoylpimeloyl-[acp] methyl ester => Pimeloyl-[acyl-carrier protein] methyl ester. Enoylpimeloyl-[acp] methyl ester + NADPH + H+ <=> Pimeloyl-[acyl-carrier protein] methyl ester + NADP+ (R10122, EC 1.3.1.10). Catalysed by enoyl-[acyl-carrier protein] reductase I: ACT75_02290.
Step 10: Pimeloyl-[acyl-carrier protein] methyl ester => Pimeloyl-[acyl-carrier protein]. Pimeloyl-[acyl-carrier protein] methyl ester + H2O <=> Pimeloyl-[acyl-carrier protein] + Methanol (R09725, EC 3.1.1.85). Catalysed by pimeloyl-[acyl-carrier protein] methyl ester esterase: ACT75_05815.

## Biotin biosynthesis, pimeloyl-ACP/CoA => biotin (module M00123, complete in this genome)
Step 1: Pimeloyl-[acyl-carrier protein] => 8-Amino-7-oxononanoate. Pimeloyl-[acyl-carrier protein] + L-Alanine <=> 8-Amino-7-oxononanoate + Acyl-carrier protein + CO2 (R10124, EC 2.3.1.47). Catalysed by 8-amino-7-oxononanoate synthase: ACT75_05810.
Step 2: New starting compound: Pimeloyl-CoA => 8-Amino-7-oxononanoate. Pimeloyl-CoA + L-Alanine <=> 8-Amino-7-oxononanoate + CoA + CO2 (R03210, EC 2.3.1.47). Catalysed by 8-amino-7-oxononanoate synthase: ACT75_05810.
Step 3: 8-Amino-7-oxononanoate => 7,8-Diaminononanoate. S-Adenosyl-L-methionine + 8-Amino-7-oxononanoate <=> S-Adenosyl-4-methylthio-2-oxobutanoate + 7,8-Diaminononanoate (R03231, EC 2.6.1.62). Catalysed by adenosylmethionine---8-amino-7-oxononanoate aminotransferase: ACT75_05805.
Step 4: 7,8-Diaminononanoate => Dethiobiotin. ATP + 7,8-Diaminononanoate + CO2 <=> ADP + Orthophosphate + Dethiobiotin (R03182, EC 6.3.3.3). Catalysed by dethiobiotin synthetase: ACT75_05825, ACT75_11320.
Step 5: Dethiobiotin => Biotin. Dethiobiotin + Sulfur donor + 2 S-Adenosyl-L-methionine + 2 e- + 2 H+ <=> Biotin + 2 L-Methionine + 2 5'-Deoxyadenosine (R01078, EC 2.8.1.6). Catalysed by biotin synthase: ACT75_09860.

## Further reactions
8-Amino-7-(carboxyamino)nonanoate => Dethiobiotin. 8-Amino-7-(carboxyamino)nonanoate + ATP <=> Dethiobiotin + ADP + Orthophosphate (R12934, EC 6.3.3.3). Catalysed by dethiobiotin synthetase: ACT75_05825, ACT75_11320.
Biotin => Biotinyl-5'-AMP. ATP + Biotin <=> Diphosphate + Biotinyl-5'-AMP (R01074, EC 6.3.4.15). Catalysed by BirA family transcriptional regulator, biotin operon repressor / biotin---[acetyl-CoA-carboxylase] ligase: ACT75_10420.
Biotinyl-5'-AMP => Holo-[carboxylase]. Biotinyl-5'-AMP + Apo-[carboxylase] <=> AMP + Holo-[carboxylase] (R05145, EC 6.3.4.15). Catalysed by BirA family transcriptional regulator, biotin operon repressor / biotin---[acetyl-CoA-carboxylase] ligase: ACT75_10420.

## Modules complete in this genome
Biotin biosynthesis, pimeloyl-ACP/CoA => biotin (M00123)
Pimeloyl-ACP biosynthesis, BioC-BioH pathway, malonyl-ACP => pimeloyl-ACP (M00572)
